Organism: Pseudomonas aeruginosa
Category: Metabolite Pathway / Metabolic
Propagated by homology from SMP0001628

Description:
Phospholipids are membrane components in P. aeruginosa. All phospholipids contain sn-glycerol-3-phosphate esterified with fatty acids at the sn-1 and sn-2 positions. The reaction starts from a glycerone phosphate (dihydroxyacetone phosphate) produced in glycolysis. The glycerone phosphate is transformed into an sn-glycerol 3-phosphate (glycerol 3 phosphate) by NADPH-driven glycerol-3-phosphate dehydrogenase. sn-Glycerol 3-phosphate is transformed to a 1-acyl-sn-glycerol 3-phosphate (lysophosphatidic acid). This can be achieved by an sn-glycerol-3-phosphate acyltransferase that interacts either with a long-chain acyl-CoA or with an acyl-[acp]. The 1-acyl-sn-glycerol 3-phosphate is transformed into a 1,2-diacyl-sn-glycerol 3-phosphate (phosphatidic acid) through a 1-acylglycerol-3-phosphate O-acyltransferase. This compound is then converted into a CPD-diacylglycerol through a CTP phosphatidate cytididyltransferase. CPD-diacylglycerol can be transformed either into an L-1-phosphatidylserine or an L-1-phosphatidylglycerol-phosphate through a phosphatidylserine synthase or a phosphatidylglycerophosphate synthase, respectively. The L-1-phosphatidylserine transforms into L-1-phosphatidylethanolamine through a phosphatidylserine decarboxylase. On the other hand, L-1-phosphatidylglycerol-phosphate gets transformed into an L-1-phosphatidyl-glycerol through a phosphatidylglycerophosphatase. These 2 products combine to produce a cardiolipin and an ethanolamine. The L-1 phosphatidyl-glycerol can also interact with cardiolipin synthase resulting in a glycerol and a cardiolipin.

Proteins:
Cardiolipin synthase A (clsA, B7V5T6); acyl-[acp]; Phosphatidylserine decarboxylase proenzyme (psd, A6VD70); Glycerol-3-phosphate acyltransferase (plsB, B7V2U0)

Metabolites:
CDP-DG(17:0cycw7/16:1(9Z)); CDP-DG(18:1(9Z)/16:1(9Z)); CL(18:1(9Z)/16:1(9Z)/17:0cycw7/16:1(9Z)); Carbon dioxide; Coenzyme A; Cytidine monophosphate; Cytidine triphosphate; Dihydroxyacetone phosphate; Ethanolamine; Glycerol; Glycerol 3-phosphate; Hydrogen Ion; L-Serine; LPA(18:1(9Z)/0:0); NADP; NADPH; Oleoyl-CoA; PA(18:1(9Z)/16:1(9Z)); PE(18:1(9Z)/16:1(9Z)); PG(17:0cycw7/16:1(9Z)); PG(18:1(9Z)/16:1(9Z)); PGP(17:0cycw7/16:1(9Z)); PS(18:1(9Z)/16:1(9Z)); Palmitoleyl-CoA; Phosphate; Pyrophosphate; Water; a holo-[acyl-carrier protein]

Reactions and transport:
1. Dihydroxyacetone phosphate + Hydrogen Ion + NADPH => NADP + Glycerol 3-phosphate; catalyst: glycerol-3-phosphate dehydrogenase (aerobic); EC 1.1.1.94
2. CDP-DG(17:0cycw7/16:1(9Z)) + Glycerol 3-phosphate => Cytidine monophosphate + Hydrogen Ion + PGP(17:0cycw7/16:1(9Z)); EC 2.7.8.5
3. Water + PGP(17:0cycw7/16:1(9Z)) => PG(17:0cycw7/16:1(9Z)) + Phosphate; catalyst: phosphatidylglycerophosphatase
4. PG(17:0cycw7/16:1(9Z)) + PG(18:1(9Z)/16:1(9Z)) => Glycerol + CL(18:1(9Z)/16:1(9Z)/17:0cycw7/16:1(9Z)); catalyst: cardiolipin synthase (clsA); EC 2.7.8.-
5. acyl-[acp] + Glycerol 3-phosphate => a holo-[acyl-carrier protein] + LPA(18:1(9Z)/0:0); catalyst: Glycerol-3-phosphate acyltransferase (plsB); EC 2.3.1.15
6. LPA(18:1(9Z)/0:0) + acyl-[acp] => a holo-[acyl-carrier protein] + PA(18:1(9Z)/16:1(9Z)); EC 2.3.1.51
7. PA(18:1(9Z)/16:1(9Z)) + Cytidine triphosphate + Hydrogen Ion => CDP-DG(18:1(9Z)/16:1(9Z)) + Pyrophosphate
8. L-Serine + CDP-DG(18:1(9Z)/16:1(9Z)) => Cytidine monophosphate + Hydrogen Ion + PS(18:1(9Z)/16:1(9Z))
9. Hydrogen Ion + PS(18:1(9Z)/16:1(9Z)) => PE(18:1(9Z)/16:1(9Z)) + Carbon dioxide; catalyst: Phosphatidylserine decarboxylase proenzyme (psd)
10. PE(18:1(9Z)/16:1(9Z)) + PG(17:0cycw7/16:1(9Z)) => Ethanolamine + CL(18:1(9Z)/16:1(9Z)/17:0cycw7/16:1(9Z))
11. LPA(18:1(9Z)/0:0) + Palmitoleyl-CoA => Coenzyme A + PA(18:1(9Z)/16:1(9Z))
12. Oleoyl-CoA + Glycerol 3-phosphate => Coenzyme A + LPA(18:1(9Z)/0:0); catalyst: Glycerol-3-phosphate acyltransferase (plsB)

Linked pathways:
Glycolysis and Pyruvate Dehydrogenase (SMP0000807) via Dihydroxyacetone phosphate

References:
PMID 17038190, PMID 28767643, PMID 8654980, PMID 10984043, PMID 19047519

Pathway: Phospholipid Biosynthesis CL(18:1(9Z)/16:1(9Z)/17:0cycw7/16:1(9Z)) (SMP0121938, PW123246)